SRR9221975.asm1 (Gibbons-Lab/2021_microbiome_course_data): Polyprenyl Metabolism
Organism: an organism or community that the file does not name
6 reactions and 3 genes.
The model file names no subsystems; reactions are grouped by the subsystem or pathway that their identifiers have in BiGG, VMH, KEGG or MetaCyc, so a group may be only a fragment of its pathway.

1. HMEDS
   2-C-methyl-D-erythritol 2,4-cyclodiphosphate + 2 Reduced ferredoxin => 2 Oxidized ferredoxin + H2O + Hmbpp c  (cytosol)
   Genes: k79_5_90

2. HMEDR
   2 H+ + Hmbpp c + Nicotinamide adenine dinucleotide - reduced => H2O + Isopentenyl diphosphate + Nicotinamide adenine dinucleotide  (cytosol)

3. Decaprenyl synthase, EC 2.5.1.91
   Farnesyl diphosphate + 7 Isopentenyl diphosphate => All trans Decaprenyl diphosphate + 7 Diphosphate  (cytosol)
   Genes: k79_63_25 or k79_87_12
   Rhea 27802, 27803; KEGG R09249; MetaNetX MNXR97778

4. Undecaprenyl-diphosphate synthase
   All trans Decaprenyl diphosphate + Isopentenyl diphosphate + H+ => Diphosphate + Undecaprenyl diphosphate  (cytosol)
   Genes: k79_63_25
   MetaNetX MNXR105052

5. IPDPUDCT
   Geranylgeranyl diphosphate + 7 Isopentenyl diphosphate + H+ => 7 Diphosphate + Undecaprenyl diphosphate  (cytosol)
   Genes: k79_63_25

6. 2C-methyl-D-erythritol 2,4 cyclodiphosphate dehydratase
   2-C-methyl-D-erythritol 2,4-cyclodiphosphate + H+ => 1-hydroxy-2-methyl-2-(E)-butenyl 4-diphosphate + H2O  (cytosol)
   Genes: k79_5_90
   MetaNetX MNXR101447